Tetrahydramethanopterin Biosynthesis in an organism or community that the file does not name
Subsystem of universe_draft (cdanielmachado/carveme), a genome-scale metabolic model of an organism or community that the file does not name. It holds 16 reactions.
The model file names no subsystems; reactions are grouped by the subsystem or pathway that their identifiers have in BiGG, VMH, KEGG or MetaCyc, so a group may be only a fragment of its pathway.

reaction | equation | compartment | EC | gene rule | PMID
BRFAPS | 4-Aminobenzoate + H+ + 5-Phospho-alpha-D-ribose 1-diphosphate <=> CO2 + Diphosphate + 4-(B-D-ribofuranosyl)aminobenzene 5'-phosphate | cytosol | - | - | -
DHPS3 | 6-hydroxymethyl-dihydropterin pyrophosphate + 4-(B-D-ribofuranosyl)aminobenzene 5'-phosphate <=> Diphosphate + 7,8-dihydropterin-6-ylmethyl-4-(B-D-ribofuranosyl) aminobenzene 5'-phosphate | cytosol | - | - | -
H4MPTS9 | Coenzyme ferredoxin 420-2 (reduced) + 7,8-dihydropterin-6-ylmethyl-4-(B-D-ribofuranosyl) aminobenzene 5'-phosphate <=> Coenzyme ferredoxin 420-2 (oxidized) + 7,8-dihydropterin-6-ylmethyl-1-(4-aminophenyl)-1-deoxy-D-ribitol 5'-phosphate | cytosol | - | - | -
H4MPTS10 | H2O + 7,8-dihydropterin-6-ylmethyl-1-(4-aminophenyl)-1-deoxy-D-ribitol 5'-phosphate <=> Phosphate + 7,8-dihydropterin-6-ylmethyl-1-(4-aminophenyl)-1-deoxy-D-ribitol | cytosol | - | - | -
H4MPTS11 | 5-Phospho-alpha-D-ribose 1-diphosphate + 7,8-dihydropterin-6-ylmethyl-1-(4-aminophenyl)-1-deoxy-D-ribitol <=> Diphosphate + 7,8-dihydropterin-6-ylmethyl-1-(4-aminophenyl)-1-deoxy-5-[1-A-D-ribofuranosyl 5'-phosphate]-D-ribitol | cytosol | - | - | -
H4MPTS12 | ATP + 7,8-dihydropterin-6-ylmethyl-1-(4-aminophenyl)-1-deoxy-5-[1-A-D-ribofuranosyl 5'-phosphate]-D-ribitol <=> ADP + 7,8-dihydropterin-6-ylmethyl-1-(4-aminophenyl)-1-deoxy-5-[1-A-D-ribofuranosyl 5'-diphosphate]-D-ribitol | cytosol | - | - | -
H4MPTS13 | ATP + 7,8-dihydropterin-6-ylmethyl-1-(4-aminophenyl)-1-deoxy-5-[1-A-D-ribofuranosyl 5'-diphosphate]-D-ribitol <=> ADP + 7,8-dihydropterin-6-ylmethyl-1-(4-aminophenyl)-1-deoxy-5-[1-A-D-ribofuranosyl 5'-triphosphate]-D-ribitol | cytosol | - | - | -
H4MPTS14 | (S)-2-Hydroxyglutarate + 7,8-dihydropterin-6-ylmethyl-1-(4-aminophenyl)-1-deoxy-5-[1-A-D-ribofuranosyl 5'-triphosphate]-D-ribitol <=> Diphosphate + Didemethylated 7,8-dihydromethanopterin | cytosol | - | - | -
H4MPTS15 | S-Adenosyl-L-methionine + Didemethylated 7,8-dihydromethanopterin <=> S-Adenosyl-L-homocysteine + H+ + Monomethylated 7,8-dihydromethanoterin | cytosol | - | - | -
H4MPTS16 | S-Adenosyl-L-methionine + Monomethylated 7,8-dihydromethanoterin <=> S-Adenosyl-L-homocysteine + H+ + 7,8-dihydromethanopterin | cytosol | - | - | -
H2MPTR | Coenzyme ferredoxin 420-2 (reduced) + 7,8-dihydromethanopterin <=> Coenzyme ferredoxin 420-2 (oxidized) + 5,6,7,8-tetrahydromethanopterin | cytosol | - | - | -
H4MPTGL  atp | ATP + L-Glutamate + 5,6,7,8-tetrahydromethanopterin <=> ADP + H+ + Phosphate + Tetrahydrosarcinapterin | cytosol | 6.3.2.33 | - | -
H4MPTGL gtp | L-Glutamate + GTP + 5,6,7,8-tetrahydromethanopterin <=> GDP + H+ + Phosphate + Tetrahydrosarcinapterin | cytosol | - | - | -
GTPCIII | GTP + 2 H2O <=> Formate + H+ + Triaminopyrimidine triphosphate | cytosol | - | - | -
TAPTPPM | Triaminopyrimidine triphosphate <=> H2O + Diphosphate + 7,8-dihydronepterin 2' :3'-cyclicphosphate | cytosol | - | - | -
DHPCPH | H2O + 7,8-dihydronepterin 2' :3'-cyclicphosphate <=> Dihydroneopterin monophosphate + H+ | cytosol | - | - | -